One subsystem of output_orthofinder_from_UTI89 (PaulineGHG/aucomana), a genome-scale metabolic model of an organism or community that the file does not name: 3 reactions and 4 genes.

1. hydroxyethylthiazole kinase
   ATP + 5-(2-hydroxyethyl)-4-methylthiazole → H+ + ADP + 4-methyl-5-(2-phosphooxyethyl)thiazole  (cytosol)
   Genes: (ECIAI1_2178) or (ECIAI1_0424)

2. thiamine-phosphate pyrophosphorylase
   4-methyl-5-(2-phosphooxyethyl)thiazole + 4-amino-2-methyl-5-(diphosphooxymethyl)pyrimidine + H+ → thiamine phosphate + diphosphate  (cytosol)
   Genes: ECIAI1_4208

3. thiamin-monophosphate kinase
   thiamine phosphate + ATP → thiamine diphosphate + ADP  (cytosol)
   Genes: ECIAI1_0417

Genes: ECIAI1_0417, ECIAI1_4208, ECIAI1_2178, ECIAI1_0424

Subsystem: thiamine salvage II